One subsystem of SRR9274897.asm1 (Gibbons-Lab/2021_microbiome_course_data), a genome-scale metabolic model of an organism or community that the file does not name: 8 reactions and 6 genes.
The model file names no subsystems; reactions are grouped by the subsystem or pathway that their identifiers have in BiGG, VMH, KEGG or MetaCyc, so a group may be only a fragment of its pathway.

reaction | equation | compartment | EC | gene rule | PMID
Aldehyde dehydrogenase  aminoacetaldehyde  NAD | Aminoacetaldehyde C2H5NO + H2O + NAD+ -> Glycine + 2 H+ + NADH | cytosol | - | - | -
Arabinose reductase | L-Arabinose + H+ + NADPH <-> L Arabinitol + NADP+ | cytosol | 1.1.1.2, 1.1.1.21 | k141_33_154 | -
Galactarate dehydratase | D Galactarate -> 5 Dehydro 4 deoxy D glucarate + H2O | cytosol | 4.2.1.42 | k141_76_24 | -
5 dehydro 4 deoxyglucarate dehydratase | 5 Dehydro 4 deoxy D glucarate + H+ -> 2 5 Dioxopentanoate + CO2 + H2O | cytosol | - | - | -
Inositol catabolic reactions  lumped | 2-Inosose + ATP -> ADP + Dihydroxyacetone phosphate + 2 H+ + Malonate semialdehyde | cytosol | - | k141_92_114 | -
Alpha N arabinofuranosidase | Alpha L Arabinan + 3 H2O -> 3 L-Arabinose | extracellular space | - | k141_92_25 | -
B phosphoglucomutase | Beta D glucose 6 phosphate <-> Beta D Glucose 1 phosphate | cytosol | 5.4.2.6 | k141_139_115 | -
Succinate dehydrogenase | FADH2 [cytosol] + 2 H+ [extracellular space] + Menaquinone 7 [cytosol] -> FAD [cytosol] + 2 H+ [cytosol] + Menaquinol 7 [cytosol] | several | - | k141_135_44 | -

Genes: k141_33_154, k141_76_24, k141_92_114, k141_92_25, k141_139_115, k141_135_44

Subsystem: Carbohydrates and related molecules